One subsystem of 156978.6 (emmamglass/ProbioticsAndWomensHealth), a genome-scale metabolic model of Corynebacterium imitans: 10 reactions and 15 genes.
The model file names no subsystems; reactions are grouped by the subsystem or pathway that their identifiers have in BiGG, VMH, KEGG or MetaCyc, so a group may be only a fragment of its pathway.
Gene identifiers with a prefix, such as con:TQ29_16485, appear to be sequence matches in KEGG and can belong to other species.

1. benzoate 1,2-dioxygenase, EC 1.14.12.10
   Benzoate + NADH + O2 + H+ -> cis-1,2-dihydroxybenzoate + NAD  (cytosol)
   Genes: con:TQ29_16485 or cii:CIMIT_11035 or cii:CIMIT_11030 or cmq:B840_09750

2. (1R,6S)-1,6-Dihydroxycyclohexa-2,4-Diene-1-Carboxylate:Nad+ Oxidoreductase (Decarboxylating), EC 1.3.1.25
   cis-1,2-dihydroxybenzoate + NAD -> Catechol + NADH + CO2  (cytosol)
   Genes: cii:CIMIT_11045

3. Catechol:oxygen 1,2-oxidoreductase(decyclizing), EC 1.13.11.1
   O2 + Catechol -> cis,cis-Muconate + 2 H+  (cytosol)
   Genes: cii:CIMIT_11025 or cii:CIMIT_11885

4. 2,5-Dihydro-5-oxofuran-2-acetate lyase (decyclizing), EC 5.5.1.1
   cis,cis-Muconate + H+ <-> (+)-Muconolactone  (cytosol)
   Genes: cii:CIMIT_11020

5. (S)-5-oxo-2,5-dihydrofuran-2-acetate delta3-delat2-isomerase, EC 5.3.3.4
   (+)-Muconolactone -> 3-oxoadipate-enol-lactone  (cytosol)
   Genes: cii:CIMIT_11055

6. 4-Carboxymethylbut-3-en-4-olide enol-lactonohydrolase, EC 3.1.1.24
   3-oxoadipate-enol-lactone + H2O <-> 3-Oxoadipate + H+  (cytosol)
   Genes: ngv:CDO52_13190 or cii:CIMIT_11015 or cii:CIMIT_09340

7. rxn03898, EC 1.14.12.10
   NADPH + O2 + H+ + Benzoate -> NADP + cis-1,2-dihydroxybenzoate  (cytosol)
   Genes: con:TQ29_16485 or cii:CIMIT_11035 or cii:CIMIT_11030 or cmq:B840_09750

8. 2-Hydroxy-4-oxobutane-1,2,4-tricarboxylate 2,3-hydro-lyase, EC 4.2.1.83
   4-Carboxy-4-hydroxy-2-oxoadipate <-> 4-Oxalomesaconate + H2O  (cytosol)
   Genes: gtm:GT3921_15965

9. 3-hydroxypimeloyl-CoA:NAD+ oxidoreductase, EC 1.1.1.259
   3-Hydroxypimelyl-CoA + NAD <-> 3-Ketopimelyl-CoA + NADH + H+  (cytosol)
   Genes: cbw:RR42_s3042

10. 2-Hydroxymuconate-Semialdehyde Formylhydrolase, EC 3.7.1.9
   2-Hydroxymuconic semialdehyde + H2O -> Formate + H+ + Oxopent-4-enoate  (cytosol)
   Genes: nae:BHE16_09080

Genes: con:TQ29_16485, cii:CIMIT_11035, cii:CIMIT_11030, cmq:B840_09750, gtm:GT3921_15965, cii:CIMIT_11045, ngv:CDO52_13190, cii:CIMIT_11015, cii:CIMIT_09340, cbw:RR42_s3042, nae:BHE16_09080, cii:CIMIT_11020, cii:CIMIT_11025, cii:CIMIT_11885, cii:CIMIT_11055

Subsystem: Benzoate degradation